Pathway: Purine metabolism - Bradyrhizobium brasilense 5G1B
KEGG pathway baut00230
Organism: Bradyrhizobium brasilense 5G1B (Prokaryotes > Bacteria > Alphaproteobacteria > Bradyrhizobium)
The steps and any description are KEGG's general ones. This genome's genes are matched to them by orthology.
Class: Metabolism > Nucleotide metabolism

De novo purine biosynthesis, PRPP + glutamine => IMP (module M00048, complete in this genome)
1) 5-Phospho-alpha-D-ribose 1-diphosphate + L-Glutamine => 5-Phosphoribosylamine. 5-Phosphoribosylamine + Diphosphate + L-Glutamate <=> L-Glutamine + 5-Phospho-alpha-D-ribose 1-diphosphate + H2O (R01072, EC 2.4.2.14). Catalysed by amidophosphoribosyltransferase: purF (QA635_24540).
2) 5-Phosphoribosylamine => 5'-Phosphoribosylglycinamide. ATP + 5-Phosphoribosylamine + Glycine <=> ADP + Orthophosphate + 5'-Phosphoribosylglycinamide (R04144, EC 6.3.4.13). Catalysed by phosphoribosylamine---glycine ligase: purD (QA635_36035).
3) 5'-Phosphoribosylglycinamide => 5'-Phosphoribosyl-N-formylglycinamide. 10-Formyltetrahydrofolate + 5'-Phosphoribosylglycinamide <=> Tetrahydrofolate + 5'-Phosphoribosyl-N-formylglycinamide (R04325, EC 2.1.2.2). Catalysed by phosphoribosylglycinamide formyltransferase 1: purN (QA635_24285).
4) 5'-Phosphoribosyl-N-formylglycinamide => 2-(Formamido)-N1-(5'-phosphoribosyl)acetamidine. ATP + 5'-Phosphoribosyl-N-formylglycinamide + L-Glutamine + H2O <=> ADP + Orthophosphate + 2-(Formamido)-N1-(5'-phosphoribosyl)acetamidine + L-Glutamate (R04463, EC 6.3.5.3). Catalysed by phosphoribosylformylglycinamidine synthase subunit PurS: purS (QA635_16830); phosphoribosylformylglycinamidine synthase subunit PurQ / glutaminase: purQ (QA635_16835); phosphoribosylformylglycinamidine synthase subunit PurL: purL (QA635_16870).
5) 2-(Formamido)-N1-(5'-phosphoribosyl)acetamidine => Aminoimidazole ribotide. ATP + 2-(Formamido)-N1-(5'-phosphoribosyl)acetamidine <=> ADP + Orthophosphate + Aminoimidazole ribotide (R04208, EC 6.3.3.1). Catalysed by phosphoribosylformylglycinamidine cyclo-ligase: purM (QA635_24290).
6) Aminoimidazole ribotide => 5-Carboxyamino-1-(5-phospho-D-ribosyl)imidazole. ATP + Aminoimidazole ribotide + HCO3- <=> ADP + Orthophosphate + 5-Carboxyamino-1-(5-phospho-D-ribosyl)imidazole (R07404, EC 6.3.4.18). Catalysed by 5-(carboxyamino)imidazole ribonucleotide synthase: QA635_06555.
7) 5-Carboxyamino-1-(5-phospho-D-ribosyl)imidazole <=> 1-(5-Phospho-D-ribosyl)-5-amino-4-imidazolecarboxylate (R07405, EC 5.4.99.18). Catalysed by 5-(carboxyamino)imidazole ribonucleotide mutase: purE (QA635_06560).
8) 1-(5-Phospho-D-ribosyl)-5-amino-4-imidazolecarboxylate <=> 1-(5'-Phosphoribosyl)-5-amino-4-(N-succinocarboxamide)-imidazole. ATP + 1-(5-Phospho-D-ribosyl)-5-amino-4-imidazolecarboxylate + L-Aspartate <=> ADP + Orthophosphate + 1-(5'-Phosphoribosyl)-5-amino-4-(N-succinocarboxamide)-imidazole (R04591, EC 6.3.2.6). Catalysed by phosphoribosylaminoimidazole-succinocarboxamide synthase: QA635_00080, QA635_16825.
9) 1-(5'-Phosphoribosyl)-5-amino-4-(N-succinocarboxamide)-imidazole <=> 1-(5'-Phosphoribosyl)-5-amino-4-imidazolecarboxamide. 1-(5'-Phosphoribosyl)-5-amino-4-(N-succinocarboxamide)-imidazole <=> Fumarate + 1-(5'-Phosphoribosyl)-5-amino-4-imidazolecarboxamide (R04559, EC 4.3.2.2). Catalysed by adenylosuccinate lyase: purB (QA635_16800).
10) 1-(5'-Phosphoribosyl)-5-amino-4-imidazolecarboxamide => 1-(5'-Phosphoribosyl)-5-formamido-4-imidazolecarboxamide. 10-Formyltetrahydrofolate + 1-(5'-Phosphoribosyl)-5-amino-4-imidazolecarboxamide <=> Tetrahydrofolate + 1-(5'-Phosphoribosyl)-5-formamido-4-imidazolecarboxamide (R04560, EC 2.1.2.3). Catalysed by phosphoribosylaminoimidazolecarboxamide formyltransferase / IMP cyclohydrolase: purH (QA635_01415).
11) 1-(5'-Phosphoribosyl)-5-formamido-4-imidazolecarboxamide <=> IMP. IMP + H2O <=> 1-(5'-Phosphoribosyl)-5-formamido-4-imidazolecarboxamide (R01127, EC 3.5.4.10). Catalysed by phosphoribosylaminoimidazolecarboxamide formyltransferase / IMP cyclohydrolase: purH.

Adenine ribonucleotide degradation, AMP => Urate (module M00958, complete in this genome)
1) AMP => IMP. Reaction R00181. No gene is listed for this step.
2) IMP => Inosine. IMP + H2O <=> Inosine + Orthophosphate (R01126, EC 3.1.3.5). Catalysed by 5'-nucleotidase: QA635_30730; 5'/3'-nucleotidase: surE (QA635_22920).
3) From the substrate of step 1: AMP => Adenosine. AMP + H2O <=> Adenosine + Orthophosphate (R00183, EC 3.1.3.5). Catalysed by 5'-nucleotidase: QA635_30730; 5'/3'-nucleotidase: surE.
4) Adenosine => Inosine. Adenosine + H2O <=> Inosine + Ammonia (R01560, EC 3.5.4.4). Catalysed by purine-nucleoside/S-methyl-5'-thioadenosine phosphorylase / adenosine deaminase: pgeF (QA635_35765).
5) Inosine <=> Hypoxanthine. Inosine + Orthophosphate <=> Hypoxanthine + alpha-D-Ribose 1-phosphate (R01863, EC 2.4.2.1). Catalysed by purine-nucleoside/S-methyl-5'-thioadenosine phosphorylase / adenosine deaminase: pgeF.
6) Hypoxanthine => Xanthine. Hypoxanthine + NAD+ + H2O <=> Xanthine + NADH + H+ (R01768, EC 1.17.1.4). Catalysed by xanthine dehydrogenase YagR molybdenum-binding subunit: QA635_11950, QA635_30710; xanthine dehydrogenase YagS FAD-binding subunit: QA635_11945, QA635_30715, QA635_35560; xanthine dehydrogenase YagT iron-sulfur-binding subunit: QA635_11940, paoA (QA635_30720).
7) Xanthine => Urate. Xanthine + NAD+ + H2O <=> Urate + NADH + H+ (R02103, EC 1.17.1.4). Catalysed by xanthine dehydrogenase YagR molybdenum-binding subunit: QA635_11950, QA635_30710; xanthine dehydrogenase YagS FAD-binding subunit: QA635_11945, QA635_30715, QA635_35560; xanthine dehydrogenase YagT iron-sulfur-binding subunit: QA635_11940, paoA.

Guanine ribonucleotide biosynthesis, IMP => GDP,GTP (module M00050, complete in this genome)
1) IMP => Xanthosine 5'-phosphate. IMP + NAD+ + H2O <=> Xanthosine 5'-phosphate + NADH + H+ (R01130, EC 1.1.1.205). Catalysed by IMP dehydrogenase: guaB (QA635_25135).
2) Xanthosine 5'-phosphate => GMP. ATP + Xanthosine 5'-phosphate + Ammonia <=> AMP + Diphosphate + GMP (R01230, EC 6.3.5.2). Catalysed by GMP synthase (glutamine-hydrolysing): QA635_01560, guaA (QA635_25045). Alternatively: ATP + Xanthosine 5'-phosphate + L-Glutamine + H2O <=> AMP + Diphosphate + GMP + L-Glutamate (R01231, EC 6.3.5.2). Catalysed by GMP synthase (glutamine-hydrolysing): QA635_01560, guaA.
3) GMP <=> GDP. ATP + GMP <=> ADP + GDP (R00332, EC 2.7.4.8). Catalysed by guanylate kinase: gmk (QA635_24405).
4) GDP <=> GTP. ATP + GDP <=> ADP + GTP (R00330, EC 2.7.4.6). Catalysed by nucleoside-diphosphate kinase: ndk (QA635_24320).

Adenine ribonucleotide biosynthesis, IMP => ADP,ATP (module M00049, complete in this genome)
1) IMP => N6-(1,2-Dicarboxyethyl)-AMP. GTP + IMP + L-Aspartate <=> GDP + Orthophosphate + N6-(1,2-Dicarboxyethyl)-AMP (R01135, EC 6.3.4.4). Catalysed by adenylosuccinate synthase: QA635_07260.
2) N6-(1,2-Dicarboxyethyl)-AMP => AMP. N6-(1,2-Dicarboxyethyl)-AMP <=> Fumarate + AMP (R01083, EC 4.3.2.2). Catalysed by adenylosuccinate lyase: purB.
3) AMP <=> ADP. ATP + AMP <=> 2 ADP (R00127, EC 2.7.4.3). Catalysed by adenylate kinase: QA635_18900.
4) ADP <=> ATP. ATP + NDP <=> ADP + Nucleoside triphosphate (R00331, EC 2.7.4.6). Catalysed by nucleoside-diphosphate kinase: ndk.

Deoxyribonucleotide biosynthesis, ADP/GDP/CDP/UDP => dATP/dGTP/dCTP/dUTP (module M00053, complete in this genome)
1) ADP => dADP. dADP + Thioredoxin disulfide + H2O <=> Thioredoxin + ADP (R02017, EC 1.17.4.1). Catalysed by ribonucleoside-diphosphate reductase alpha chain: QA635_23735, QA635_34435; ribonucleoside-diphosphate reductase beta chain: QA635_34430.
2) dADP <=> dATP. ATP + dADP <=> ADP + dATP (R01137, EC 2.7.4.6). Catalysed by nucleoside-diphosphate kinase: ndk.
3) New starting compound: GDP => dGDP. dGDP + Thioredoxin disulfide + H2O <=> GDP + Thioredoxin (R02019, EC 1.17.4.1). Catalysed by ribonucleoside-diphosphate reductase alpha chain: QA635_23735, QA635_34435; ribonucleoside-diphosphate reductase beta chain: QA635_34430.
4) dGDP <=> dGTP. ATP + dGDP <=> ADP + dGTP (R01857, EC 2.7.4.6). Catalysed by nucleoside-diphosphate kinase: ndk.
5) New starting compound: CDP => dCDP. dCDP + Thioredoxin disulfide + H2O <=> Thioredoxin + CDP (R02024, EC 1.17.4.1). Catalysed by ribonucleoside-diphosphate reductase alpha chain: QA635_23735, QA635_34435; ribonucleoside-diphosphate reductase beta chain: QA635_34430.
6) dCDP => dCTP. ATP + dCDP <=> ADP + dCTP (R02326, EC 2.7.4.6). Catalysed by nucleoside-diphosphate kinase: ndk.
7) New starting compound: UDP => dUDP. dUDP + Thioredoxin disulfide + H2O <=> Thioredoxin + UDP (R02018, EC 1.17.4.1). Catalysed by ribonucleoside-diphosphate reductase alpha chain: QA635_23735, QA635_34435; ribonucleoside-diphosphate reductase beta chain: QA635_34430.
8) dUDP => dUTP. ATP + dUDP <=> ADP + dUTP (R02331, EC 2.7.4.6). Catalysed by nucleoside-diphosphate kinase: ndk.

Guanine ribonucleotide degradation, GMP => Urate (module M00959, partly present)
1) GMP => Guanosine. GMP + H2O <=> Guanosine + Orthophosphate (R01227, EC 3.1.3.5). Catalysed by 5'-nucleotidase: QA635_30730; 5'/3'-nucleotidase: surE.
2) Guanosine <=> Guanine. Guanosine + Orthophosphate <=> Guanine + alpha-D-Ribose 1-phosphate (R02147, EC 2.4.2.1). Catalysed by purine-nucleoside/S-methyl-5'-thioadenosine phosphorylase / adenosine deaminase: pgeF.
3) Guanine => Xanthine. Reaction R01676. No gene is listed for this step.
4) Xanthine => Urate. Reaction R02103 (QA635_11950, QA635_30710, QA635_11945, QA635_30715, QA635_35560, QA635_11940, paoA), as in step 7 of module M00958.

Further reactions
* (S)-Allantoin <=> Allantoate. (S)-Allantoin + H2O <=> Allantoate (R02425, EC 3.5.2.5). Catalysed by allantoinase: puuE (QA635_30090).
* D-Ribose 5-phosphate => 5-Phospho-alpha-D-ribose 1-diphosphate. ATP + D-Ribose 5-phosphate <=> AMP + 5-Phospho-alpha-D-ribose 1-diphosphate (R01049, EC 2.7.6.1). Catalysed by ribose-phosphate pyrophosphokinase: QA635_08075, QA635_35780.
* 1-(5'-Phosphoribosyl)-5-amino-4-imidazolecarboxamide <=> 5-Amino-4-imidazolecarboxyamide. 1-(5'-Phosphoribosyl)-5-amino-4-imidazolecarboxamide + Diphosphate <=> 5-Amino-4-imidazolecarboxyamide + 5-Phospho-alpha-D-ribose 1-diphosphate (R04378, EC 2.4.2.7). Catalysed by adenine phosphoribosyltransferase: QA635_10495.
* AMP => Adenine. AMP + H2O <=> Adenine + D-Ribose 5-phosphate (R00182, EC 3.2.2.4). Catalysed by AMP nucleosidase: QA635_17250.
* dAMP <=> dADP. ATP + dAMP <=> ADP + dADP (R01547, EC 2.7.4.3). Catalysed by adenylate kinase: QA635_18900.
* dAMP <=> Deoxyadenosine. dAMP + H2O <=> Deoxyadenosine + Orthophosphate (R02088, EC 3.1.3.5, 3.1.3.89). Catalysed by 5'-nucleotidase: QA635_30730; 5'/3'-nucleotidase: surE; 5'-nucleotidase: QA635_13020.
* AMP <=> Adenine. AMP + Diphosphate <=> Adenine + 5-Phospho-alpha-D-ribose 1-diphosphate (R00190, EC 2.4.2.7). Catalysed by adenine phosphoribosyltransferase: QA635_10495.
* Adenosine <=> Adenine. Adenosine + Orthophosphate <=> Adenine + alpha-D-Ribose 1-phosphate (R01561, EC 2.4.2.1). Catalysed by purine-nucleoside/S-methyl-5'-thioadenosine phosphorylase / adenosine deaminase: pgeF.
* Xanthine => Xanthosine 5'-phosphate. Xanthosine 5'-phosphate + Diphosphate <=> Xanthine + 5-Phospho-alpha-D-ribose 1-diphosphate (R02142, EC 2.4.2.22). Catalysed by xanthine phosphoribosyltransferase: gpt (QA635_17400).
* Xanthosine 5'-phosphate => Xanthosine. Xanthosine 5'-phosphate + H2O <=> Xanthosine + Orthophosphate (R02719, EC 3.1.3.5). Catalysed by 5'-nucleotidase: QA635_30730; 5'/3'-nucleotidase: surE.
* (S)-Allantoin <=> (R)(-)-Allantoin (R03925, EC 5.1.99.3). Catalysed by allantoin racemase: QA635_19660, QA635_40190.
* Allantoate => (S)-Ureidoglycine. Allantoate + H2O <=> (S)-Ureidoglycine + Ammonia + CO2 (R02423, EC 3.5.3.9). Catalysed by allantoate deiminase: QA635_30060.
* Urea => HCO3- + Ammonia. Urea + 2 H2O <=> HCO3- + 2 Ammonia (R13420, EC 3.5.1.5). Catalysed by urease subunit alpha: ureC (QA635_38135); urease subunit beta: QA635_38145; urease subunit gamma: QA635_38150.
* Carbamoyl phosphate => HCO3- + Ammonia. ATP + Ammonia + HCO3- <=> ADP + Carbamoyl phosphate + H2O (R00150, EC 2.7.2.2). Catalysed by carbamate kinase: arcC (QA635_09490).
* Oxamate => Oxalate + Ammonia. Oxamate + H2O <=> Oxalate + Ammonia (R11617, EC 3.5.1.126). Catalysed by oxamate amidohydrolase: ggt (QA635_15810).
* ATP => AMP. ATP + H2O <=> AMP + Diphosphate (R00087, EC 3.6.1.9). Catalysed by nucleoside triphosphate diphosphatase: mazG (QA635_21870).
* ATP => 3',5'-Cyclic AMP. ATP <=> 3',5'-Cyclic AMP + Diphosphate (R00089, EC 4.6.1.1). Catalysed by adenylate cyclase: QA635_06470, QA635_11490, QA635_12110, QA635_12340, QA635_13895, QA635_17200, QA635_18195, QA635_20285, QA635_22225, QA635_22735, QA635_30785, QA635_35500, QA635_39775.
* 3',5'-Cyclic AMP => AMP. 3',5'-Cyclic AMP + H2O <=> AMP (R00191, EC 3.1.4.53). Catalysed by 3',5'-cyclic-AMP phosphodiesterase: QA635_15310.
* Guanine => GMP. GMP + Diphosphate <=> Guanine + 5-Phospho-alpha-D-ribose 1-diphosphate (R01229, EC 2.4.2.22). Catalysed by xanthine phosphoribosyltransferase: gpt.
* dGTP => dGMP. dGTP + H2O <=> dGMP + Diphosphate (R01855, EC 3.6.1.-). Catalysed by XTP/dITP diphosphohydrolase: rdgB (QA635_00900).
* dGMP <=> Deoxyguanosine. dGMP + H2O <=> Deoxyguanosine + Orthophosphate (R01968, EC 3.1.3.5, 3.1.3.89). Catalysed by 5'-nucleotidase: QA635_30730; 5'/3'-nucleotidase: surE; 5'-nucleotidase: QA635_13020.
* dGMP <=> dGDP. ATP + dGMP <=> ADP + dGDP (R02090, EC 2.7.4.8). Catalysed by guanylate kinase: gmk.
* N6-Succino-2-amino-2'-deoxyadenylate => dZMP. N6-Succino-2-amino-2'-deoxyadenylate <=> dZMP + Fumarate (R12851, EC 4.3.2.2). Catalysed by adenylosuccinate lyase: purB.
* dZMP => dZDP. dZMP + ATP <=> dZDP + ADP (R12852, EC 2.7.4.8). Catalysed by guanylate kinase: gmk.
* dZDP => dZTP. dZDP + ATP <=> dZTP + ADP (R12853, EC 2.7.4.6). Catalysed by nucleoside-diphosphate kinase: ndk.
* dGTP => Deoxyguanosine. dGTP + H2O <=> Deoxyguanosine + Triphosphate (R01856, EC 3.1.5.1). Catalysed by dGTPase: QA635_22975.
* GTP => GMP. GTP + H2O <=> GMP + Diphosphate (R00426, EC 3.6.1.9). Catalysed by nucleoside triphosphate diphosphatase: mazG.
* GTP => Guanosine 3'-diphosphate 5'-triphosphate. ATP + GTP <=> AMP + Guanosine 3'-diphosphate 5'-triphosphate (R00429, EC 2.7.6.5). Catalysed by GTP diphosphokinase / guanosine-3',5'-bis(diphosphate) 3'-diphosphatase: QA635_20215.
* Guanosine 3'-diphosphate 5'-triphosphate <=> Guanosine 3',5'-bis(diphosphate). Guanosine 3'-diphosphate 5'-triphosphate + H2O <=> Guanosine 3',5'-bis(diphosphate) + Orthophosphate (R03409, EC 3.6.1.11, 3.6.1.40). Catalysed by exopolyphosphatase / guanosine-5'-triphosphate,3'-diphosphate pyrophosphatase: ppx (QA635_24310), QA635_25175.
* Guanosine 3',5'-bis(diphosphate) <=> GDP. Guanosine 3',5'-bis(diphosphate) + H2O <=> GDP + Diphosphate (R00336, EC 3.1.7.2). Catalysed by GTP diphosphokinase / guanosine-3',5'-bis(diphosphate) 3'-diphosphatase: QA635_20215.
* GTP => 3',5'-Cyclic GMP. GTP <=> 3',5'-Cyclic GMP + Diphosphate (R00434, EC 4.6.1.1). Catalysed by adenylate cyclase: QA635_06470, QA635_11490, QA635_12110, QA635_12340, QA635_13895, QA635_17200, QA635_18195, QA635_20285, QA635_22225, QA635_22735, QA635_30785, QA635_35500, QA635_39775.
* IDP <=> ITP. ATP + IDP <=> ADP + ITP (R00722, EC 2.7.4.6). Catalysed by nucleoside-diphosphate kinase: ndk.
* ITP => IMP. ITP + H2O <=> IMP + Diphosphate (R00720, EC 3.6.1.66). Catalysed by XTP/dITP diphosphohydrolase: rdgB; nucleoside triphosphate diphosphatase: mazG.
* alpha-D-Ribose 1-phosphate <=> D-Ribose 5-phosphate (R01057, EC 5.4.2.2). Catalysed by phosphoglucomutase: pgm (QA635_11360); phosphomannomutase / phosphoglucomutase: QA635_03515.
* XTP => Xanthosine 5'-phosphate. XTP + H2O <=> Xanthosine 5'-phosphate + Diphosphate (R02720, EC 3.6.1.66). Catalysed by XTP/dITP diphosphohydrolase: rdgB.
* dIDP <=> dITP. ATP + dIDP <=> ADP + dITP (R03530, EC 2.7.4.6). Catalysed by nucleoside-diphosphate kinase: ndk.
* dITP => 2'-Deoxyinosine 5'-phosphate. dITP + H2O <=> 2'-Deoxyinosine 5'-phosphate + Diphosphate (R03531, EC 3.6.1.66). Catalysed by XTP/dITP diphosphohydrolase: rdgB.
* 2',3'-Cyclic AMP => 3'-AMP. 2',3'-Cyclic AMP + H2O <=> 3'-AMP (R03537, EC 3.1.4.16). Catalysed by 2',3'-cyclic-nucleotide 2'-phosphodiesterase: QA635_37350.
* 3'-AMP => Adenosine. 3'-AMP + H2O <=> Adenosine + Orthophosphate (R01562, EC 3.1.3.6). Catalysed by 5'/3'-nucleotidase: surE.
* 2',3'-Cyclic GMP => Guanosine 3'-phosphate. 2',3'-Cyclic GMP + H2O <=> Guanosine 3'-phosphate (R05135, EC 3.1.4.16). Catalysed by 2',3'-cyclic-nucleotide 2'-phosphodiesterase: QA635_37350.
* Guanosine 3'-phosphate => Guanosine. Guanosine 3'-phosphate + H2O <=> Guanosine + Orthophosphate (R02148, EC 3.1.3.6). Catalysed by 5'/3'-nucleotidase: surE.
* Sulfate => Adenylyl sulfate. ATP + Sulfate <=> Diphosphate + Adenylyl sulfate (R00529, EC 2.7.7.4). Catalysed by bifunctional enzyme CysN/CysC: cysN (QA635_31830), cysC (QA635_37925); sulfate adenylyltransferase subunit 2: cysD (QA635_31835), cysD (QA635_37920).
* Adenylyl sulfate => 3'-Phosphoadenylyl sulfate. ATP + Adenylyl sulfate <=> ADP + 3'-Phosphoadenylyl sulfate (R00509, EC 2.7.1.25). Catalysed by bifunctional enzyme CysN/CysC: cysN, cysC.

Compounds on the reference map, across all species
ATP; ADP; CO2; Ammonia; AMP; GDP; Glycine; DNA; GTP; RNA; Glyoxylate; 3'-Phosphoadenylyl sulfate; Adenosine 3',5'-bisphosphate; Sulfate; L-Glutamine; ITP; Urea; IDP; D-Ribose 5-phosphate; 5-Phospho-alpha-D-ribose 1-diphosphate; IMP; dATP; GMP; Adenine; Carbamoyl phosphate; dADP; Oxalate; Adenosine; Adenylyl sulfate; Guanine; Hypoxanthine; dGTP; HCO3-; Inosine; ADP-ribose; Deoxyguanosine; dAMP; dGDP; dGMP; Urate; Xanthine; Guanosine; Allantoate; Deoxyadenosine; 3',5'-Cyclic AMP; (S)-Ureidoglycolate; alpha-D-Ribose 1-phosphate; Xanthosine 5'-phosphate; XTP; Oxalureate; 3',5'-Cyclic GMP; Guanosine 3',5'-bis(diphosphate); P1,P4-Bis(5'-adenosyl)tetraphosphate; P1,P4-Bis(5'-guanosyl) tetraphosphate; dIDP; dITP; 3'-AMP; Oxamate; Xanthosine; (S)-Ureidoglycine; (R)(-)-Allantoin; (S)-Allantoin; 2',3'-Cyclic AMP; N-Formiminoglycine; 5-Phosphoribosylamine; Aminoimidazole ribotide; Adenosine tetraphosphate; Inosine 5'-tetraphosphate; N6-(1,2-Dicarboxyethyl)-AMP; 5'-Phosphoribosylglycinamide; 5-Amino-4-imidazolecarboxyamide; 5'-Phosphoribosyl-N-formylglycinamide; P1,P4-Bis(5'-xanthosyl) tetraphosphate; Guanosine 3'-diphosphate 5'-triphosphate; 2-(Formamido)-N1-(5'-phosphoribosyl)acetamidine; 1-(5'-Phosphoribosyl)-5-amino-4-imidazolecarboxamide; 1-(5'-Phosphoribosyl)-5-formamido-4-imidazolecarboxamide; 1-(5-Phospho-D-ribosyl)-5-amino-4-imidazolecarboxylate; 1-(5'-Phosphoribosyl)-5-amino-4-(N-succinocarboxamide)-imidazole; 5-Aminoimidazole; Deoxyinosine; Urate-3-ribonucleoside; 5-Ureido-4-imidazole carboxylate; 5-Amino-4-imidazole carboxylate; Acetyl adenylate; Guanosine 3'-phosphate; 2',3'-Cyclic GMP; Imidazolone; 2'-Deoxyinosine 5'-phosphate; P1,P3-Bis(5'-adenosyl) triphosphate; 5'-Benzoylphosphoadenosine; 5'-Butyrylphosphoinosine; 5-Hydroxyisourate; 5-Hydroxy-2-oxo-4-ureido-2,5-dihydro-1H-imidazole-5-carboxylate; 5-Carboxyamino-1-(5-phospho-D-ribosyl)imidazole; N6-Succino-2-amino-2'-deoxyadenylate; dZMP; dZDP; dZTP; 8-Hydroxyadenine; 2,8-Dihydroxyadenine

Modules complete in this genome
* De novo purine biosynthesis, PRPP + glutamine => IMP (M00048)
* Adenine ribonucleotide biosynthesis, IMP => ADP,ATP (M00049)
* Guanine ribonucleotide biosynthesis, IMP => GDP,GTP (M00050)
* Deoxyribonucleotide biosynthesis, ADP/GDP/CDP/UDP => dATP/dGTP/dCTP/dUTP (M00053)
* PRPP biosynthesis, ribose-5P => PRPP (M00005)
* Adenine ribonucleotide degradation, AMP => Urate (M00958)

Related pathways
* Pentose phosphate pathway; Arginine biosynthesis; Alanine, aspartate and glutamate metabolism; Glycine, serine and threonine metabolism; Histidine metabolism; Glyoxylate and dicarboxylate metabolism; Thiamine metabolism; Riboflavin metabolism; Folate biosynthesis
